Transport [c, erm] in Saccharomyces cerevisiae S288C
Subsystem of The Consensus Genome-Scale Metabolic Model of Yeast (hongzhonglu/digital_cell_course), a genome-scale metabolic model of Saccharomyces cerevisiae S288C. It holds 72 reactions and 3 genes.

1. laurate transport, cytoplasm-ER membrane (r_3508)
   laurate [cytoplasm] ⇌ laurate [endoplasmic reticulum membrane]

2. myristate transport, cytoplasm-ER membrane (r_3509)
   myristate [cytoplasm] ⇌ myristate [endoplasmic reticulum membrane]

3. palmitate transport, cytoplasm-ER membrane (r_3510)
   palmitate [cytoplasm] ⇌ palmitate [endoplasmic reticulum membrane]

4. palmitoleate transport, cytoplasm-ER membrane (r_3511)
   palmitoleate [cytoplasm] ⇌ palmitoleate [endoplasmic reticulum membrane]

5. stearate transport, cytoplasm-ER membrane (r_3512)
   stearate [cytoplasm] ⇌ stearate [endoplasmic reticulum membrane]

6. oleate transport, cytoplasm-ER membrane (r_3513)
   oleate [cytoplasm] ⇌ oleate [endoplasmic reticulum membrane]

7. malonyl-CoA transport, cytoplasm-ER membrane (r_3514)
   malonyl-CoA [cytoplasm] ⇌ malonyl-CoA [endoplasmic reticulum membrane]

8. lauroyl-CoA transport, cytoplasm-ER membrane (r_3515)
   lauroyl-CoA [cytoplasm] ⇌ lauroyl-CoA [endoplasmic reticulum membrane]

9. myristoyl-CoA transport, cytoplasm-ER membrane (r_3516)
   myristoyl-CoA [cytoplasm] ⇌ myristoyl-CoA [endoplasmic reticulum membrane]

10. palmitoyl-CoA transport, cytoplasm-ER membrane (r_3517)
   palmitoyl-CoA [cytoplasm] ⇌ palmitoyl-CoA [endoplasmic reticulum membrane]

11. palmitoleoyl-CoA transport, cytoplasm-ER membrane (r_3518)
   palmitoleoyl-CoA(4-) [cytoplasm] ⇌ palmitoleoyl-CoA(4-) [endoplasmic reticulum membrane]

12. stearoyl-CoA transport, cytoplasm-ER membrane (r_3519)
   stearoyl-CoA [cytoplasm] ⇌ stearoyl-CoA [endoplasmic reticulum membrane]

13. oleoyl-CoA transport, cytoplasm-ER membrane (r_3520)
   oleoyl-CoA [cytoplasm] ⇌ oleoyl-CoA [endoplasmic reticulum membrane]

14. icosanoyl-CoA transport, cytoplasm-ER membrane (r_3521)
   icosanoyl-CoA [cytoplasm] ⇌ icosanoyl-CoA [endoplasmic reticulum membrane]

15. docosanoyl-CoA transport, cytoplasm-ER membrane (r_3522)
   docosanoyl-CoA [cytoplasm] ⇌ docosanoyl-CoA [endoplasmic reticulum membrane]

16. tetracosanoyl-CoA transport, cytoplasm-ER membrane (r_3523)
   tetracosanoyl-CoA [cytoplasm] ⇌ tetracosanoyl-CoA [endoplasmic reticulum membrane]

17. hexacosanoyl-CoA transport, cytoplasm-ER membrane (r_3524)
   hexacosanoyl-CoA [cytoplasm] ⇌ hexacosanoyl-CoA [endoplasmic reticulum membrane]

18. H+ transport, cytoplasm-ER membrane (r_3525)
   H+ [cytoplasm] ⇌ H+ [endoplasmic reticulum membrane]

19. H2O transport, cytoplasm-ER membrane (r_3526)
   H2O [cytoplasm] ⇌ H2O [endoplasmic reticulum membrane]
   Genes: AQY2 or AQY1

20. CO2 transport, cytoplasm-ER membrane (r_3527)
   carbon dioxide [cytoplasm] ⇌ carbon dioxide [endoplasmic reticulum membrane]

21. coenzyme A transport, cytoplasm-ER membrane (r_3528)
   coenzyme A [cytoplasm] ⇌ coenzyme A [endoplasmic reticulum membrane]

22. NADPH transport, cytoplasm-ER membrane (r_3529)
   NADPH [cytoplasm] ⇌ NADPH [endoplasmic reticulum membrane]

23. NADP(+) transport, cytoplasm-ER membrane (r_3530)
   NADP(+) [cytoplasm] ⇌ NADP(+) [endoplasmic reticulum membrane]

24. O2 transport, cytoplasm-ER membrane (r_3531)
   oxygen [cytoplasm] ⇌ oxygen [endoplasmic reticulum membrane]

25. NADH transport, cytoplasm-ER membrane (r_3532)
   NADH [cytoplasm] ⇌ NADH [endoplasmic reticulum membrane]

26. NAD transport, cytoplasm-ER membrane (r_3533)
   NAD [cytoplasm] ⇌ NAD [endoplasmic reticulum membrane]

27. glycerol 3-phosphate transport, cytoplasm-ER membrane (r_3534)
   glycerol 3-phosphate [cytoplasm] ⇌ glycerol 3-phosphate [endoplasmic reticulum membrane]

28. dihydroxyacetone phosphate transport, cytoplasm-ER membrane (r_3535)
   dihydroxyacetone phosphate [cytoplasm] ⇌ dihydroxyacetone phosphate [endoplasmic reticulum membrane]

29. diphosphate transport, cytoplasm-ER membrane (r_3536)
   diphosphate [cytoplasm] ⇌ diphosphate [endoplasmic reticulum membrane]

30. phosphate transport, cytoplasm-ER membrane (r_3537)
   phosphate [cytoplasm] ⇌ phosphate [endoplasmic reticulum membrane]

31. CTP transport, cytoplasm-ER membrane (r_3538)
   CTP [cytoplasm] ⇌ CTP [endoplasmic reticulum membrane]

32. CDP transport, cytoplasm-ER membrane (r_3539)
   CDP [cytoplasm] ⇌ CDP [endoplasmic reticulum membrane]

33. CMP transport, cytoplasm-ER membrane (r_3540)
   CMP [cytoplasm] ⇌ CMP [endoplasmic reticulum membrane]

34. CDP-ethanolamine transport, cytoplasm-ER membrane (r_3541)
   CDP-ethanolamine [cytoplasm] ⇌ CDP-ethanolamine [endoplasmic reticulum membrane]

35. CDP-choline transport, cytoplasm-ER membrane (r_3542)
   CDP-choline [cytoplasm] ⇌ CDP-choline [endoplasmic reticulum membrane]

36. ATP transport, cytoplasm-ER membrane (r_3543)
   ATP [cytoplasm] ⇌ ATP [endoplasmic reticulum membrane]

37. AMP transport, cytoplasm-ER membrane (r_3544)
   AMP [cytoplasm] ⇌ AMP [endoplasmic reticulum membrane]

38. L-serine transport, cytoplasm-ER membrane (r_3545)
   L-serine [cytoplasm] ⇌ L-serine [endoplasmic reticulum membrane]
   Genes: GAP1

39. myo-inositol transport, cytoplasm-ER membrane (r_3546)
   myo-inositol [cytoplasm] ⇌ myo-inositol [endoplasmic reticulum membrane]

40. S-adenosyl-L-methionine transport, cytoplasm-ER membrane (r_3547)
   S-adenosyl-L-methionine [cytoplasm] ⇌ S-adenosyl-L-methionine [endoplasmic reticulum membrane]

41. S-adenosyl-L-homocysteine transport, cytoplasm-ER membrane (r_3548)
   S-adenosyl-L-homocysteine [cytoplasm] ⇌ S-adenosyl-L-homocysteine [endoplasmic reticulum membrane]

42. episterol transport, cytoplasm-ER membrane (r_3549)
   episterol [cytoplasm] ⇌ episterol [endoplasmic reticulum membrane]

43. fecosterol transport, cytoplasm-ER membrane (r_3550)
   fecosterol [cytoplasm] ⇌ fecosterol [endoplasmic reticulum membrane]

44. lanosterol transport, cytoplasm-ER membrane (r_3551)
   lanosterol [cytoplasm] ⇌ lanosterol [endoplasmic reticulum membrane]

45. ergosterol transport, cytoplasm-ER membrane (r_3552)
   ergosterol [cytoplasm] ⇌ ergosterol [endoplasmic reticulum membrane]

46. zymosterol transport, cytoplasm-ER membrane (r_3553)
   zymosterol [cytoplasm] ⇌ zymosterol [endoplasmic reticulum membrane]

47. diglyceride (1-16:0, 2-16:1) transport, cytoplasm-ER membrane (r_3554)
   diglyceride (1-16:0, 2-16:1) [cytoplasm] ⇌ diglyceride (1-16:0, 2-16:1) [endoplasmic reticulum membrane]

48. diglyceride (1-16:1, 2-16:1) transport, cytoplasm-ER membrane (r_3555)
   diglyceride (1-16:1, 2-16:1) [cytoplasm] ⇌ diglyceride (1-16:1, 2-16:1) [endoplasmic reticulum membrane]

49. diglyceride (1-18:0, 2-16:1) transport, cytoplasm-ER membrane (r_3556)
   diglyceride (1-18:0, 2-16:1) [cytoplasm] ⇌ diglyceride (1-18:0, 2-16:1) [endoplasmic reticulum membrane]

50. diglyceride (1-18:1, 2-16:1) transport, cytoplasm-ER membrane (r_3557)
   diglyceride (1-18:1, 2-16:1) [cytoplasm] ⇌ diglyceride (1-18:1, 2-16:1) [endoplasmic reticulum membrane]

51. diglyceride (1-16:0, 2-18:1) transport, cytoplasm-ER membrane (r_3558)
   diglyceride (1-16:0, 2-18:1) [cytoplasm] ⇌ diglyceride (1-16:0, 2-18:1) [endoplasmic reticulum membrane]

52. diglyceride (1-16:1, 2-18:1) transport, cytoplasm-ER membrane (r_3559)
   diglyceride (1-16:1, 2-18:1) [cytoplasm] ⇌ diglyceride (1-16:1, 2-18:1) [endoplasmic reticulum membrane]

53. diglyceride (1-18:0, 2-18:1) transport, cytoplasm-ER membrane (r_3560)
   diglyceride (1-18:0, 2-18:1) [cytoplasm] ⇌ diglyceride (1-18:0, 2-18:1) [endoplasmic reticulum membrane]

54. diglyceride (1-18:1, 2-18:1) transport, cytoplasm-ER membrane (r_3561)
   diglyceride (1-18:1, 2-18:1) [cytoplasm] ⇌ diglyceride (1-18:1, 2-18:1) [endoplasmic reticulum membrane]

55. 1-phosphatidyl-1D-myo-inositol (1-16:0, 2-16:1) transport, cytoplasm-ER membrane (r_3562)
   1-phosphatidyl-1D-myo-inositol (1-16:0, 2-16:1) [cytoplasm] ⇌ 1-phosphatidyl-1D-myo-inositol (1-16:0, 2-16:1) [endoplasmic reticulum membrane]

56. 1-phosphatidyl-1D-myo-inositol (1-16:1, 2-16:1) transport, cytoplasm-ER membrane (r_3563)
   1-phosphatidyl-1D-myo-inositol (1-16:1, 2-16:1) [cytoplasm] ⇌ 1-phosphatidyl-1D-myo-inositol (1-16:1, 2-16:1) [endoplasmic reticulum membrane]

57. 1-phosphatidyl-1D-myo-inositol (1-18:0, 2-16:1) transport, cytoplasm-ER membrane (r_3564)
   1-phosphatidyl-1D-myo-inositol (1-18:0, 2-16:1) [cytoplasm] ⇌ 1-phosphatidyl-1D-myo-inositol (1-18:0, 2-16:1) [endoplasmic reticulum membrane]

58. 1-phosphatidyl-1D-myo-inositol (1-18:1, 2-16:1) transport, cytoplasm-ER membrane (r_3565)
   1-phosphatidyl-1D-myo-inositol (1-18:1, 2-16:1) [cytoplasm] ⇌ 1-phosphatidyl-1D-myo-inositol (1-18:1, 2-16:1) [endoplasmic reticulum membrane]

59. 1-phosphatidyl-1D-myo-inositol (1-16:0, 2-18:1) transport, cytoplasm-ER membrane (r_3566)
   1-phosphatidyl-1D-myo-inositol (1-16:0, 2-18:1) [cytoplasm] ⇌ 1-phosphatidyl-1D-myo-inositol (1-16:0, 2-18:1) [endoplasmic reticulum membrane]

60. 1-phosphatidyl-1D-myo-inositol (1-16:1, 2-18:1) transport, cytoplasm-ER membrane (r_3567)
   1-phosphatidyl-1D-myo-inositol (1-16:1, 2-18:1) [cytoplasm] ⇌ 1-phosphatidyl-1D-myo-inositol (1-16:1, 2-18:1) [endoplasmic reticulum membrane]

61. 1-phosphatidyl-1D-myo-inositol (1-18:0, 2-18:1) transport, cytoplasm-ER membrane (r_3568)
   1-phosphatidyl-1D-myo-inositol (1-18:0, 2-18:1) [cytoplasm] ⇌ 1-phosphatidyl-1D-myo-inositol (1-18:0, 2-18:1) [endoplasmic reticulum membrane]

62. 1-phosphatidyl-1D-myo-inositol (1-18:1, 2-18:1) transport, cytoplasm-ER membrane (r_3569)
   1-phosphatidyl-1D-myo-inositol (1-18:1, 2-18:1) [cytoplasm] ⇌ 1-phosphatidyl-1D-myo-inositol (1-18:1, 2-18:1) [endoplasmic reticulum membrane]

63. sn-glycero-3-phosphocholine transport, ER membrane-cytoplasm (r_3570)
   sn-glycero-3-phosphocholine [endoplasmic reticulum membrane] ⇌ sn-glycero-3-phosphocholine [cytoplasm]

64. ergosterol ester transport, ER membrane-cytoplasm (r_3973)
   ergosterol ester backbone [endoplasmic reticulum membrane] ⇌ ergosterol ester backbone [cytoplasm]
   Note: pseudo-reaction part of the SLIMEr formalism (PR #112); units in mg/gDWh

65. phosphatidyl-L-serine transport, ER membrane-cytoplasm (r_3987)
   phosphatidyl-L-serine backbone [endoplasmic reticulum membrane] ⇌ phosphatidyl-L-serine backbone [cytoplasm]
   Note: pseudo-reaction part of the SLIMEr formalism (PR #112); units in mg/gDWh

66. phosphatidylcholine transport, ER membrane-cytoplasm (r_3996)
   phosphatidylcholine backbone [endoplasmic reticulum membrane] ⇌ phosphatidylcholine backbone [cytoplasm]
   Note: pseudo-reaction part of the SLIMEr formalism (PR #112); units in mg/gDWh

67. phosphatidylethanolamine transport, ER membrane-cytoplasm (r_4005)
   phosphatidylethanolamine backbone [endoplasmic reticulum membrane] ⇌ phosphatidylethanolamine backbone [cytoplasm]
   Note: pseudo-reaction part of the SLIMEr formalism (PR #112); units in mg/gDWh

68. triglyceride transport, ER membrane-cytoplasm (r_4038)
   triglyceride backbone [endoplasmic reticulum membrane] ⇌ triglyceride backbone [cytoplasm]
   Note: pseudo-reaction part of the SLIMEr formalism (PR #112); units in mg/gDWh

69. phosphatidate transport (r_4057)
   phosphatidate backbone [endoplasmic reticulum membrane] → phosphatidate backbone [cytoplasm]
   Note: pseudo-reaction part of the SLIMEr formalism (PR #112); units in mg/gDWh

70. diglyceride transport (r_4058)
   diglyceride backbone [endoplasmic reticulum membrane] → diglyceride backbone [cytoplasm]
   Note: pseudo-reaction part of the SLIMEr formalism (PR #112); units in mg/gDWh

71. sn-2-acyl-1-lysophosphatidylinositol transport (r_4059)
   sn-2-acyl-1-lysophosphatidylinositol backbone [endoplasmic reticulum membrane] → sn-2-acyl-1-lysophosphatidylinositol backbone [cytoplasm]
   Note: pseudo-reaction part of the SLIMEr formalism (PR #112); units in mg/gDWh

72. ATP transport (r_4624), EC 2.7.4.6
   ATP [cytoplasm] + ADP [endoplasmic reticulum membrane] ⇌ ADP [cytoplasm] + ATP [endoplasmic reticulum membrane]
   Note: added after Gapfilling (PR #185); rhea:34999; unknown transporter

Genes: AQY2, AQY1, GAP1